Cardiolipin Biosynthesis CL(i-12:0/14:0/16:0/22:0) (SMP0309855)

Organism: Mus musculus
Category: Metabolite Pathway / Metabolic

Summary:
Cardiolipin (CL) is an important component of the inner mitochondrial membrane where it constitutes about 20% of the total lipid composition. It is essential for the optimal function of numerous enzymes that are involved in mitochondrial energy metabolism (Wikipedia). Cardiolipin biosynthesis occurs mainly in the mitochondria, but there also exists an alternative synthesis route for CDP-diacylglycerol that takes place in the endoplasmic reticulum. This second route may supplement this pathway. All membrane-localized enzymes are coloured dark green in the image. First, dihydroxyacetone phosphate (or glycerone phosphate) from glycolysis is used by the cytosolic enzyme glycerol-3-phosphate dehydrogenase [NAD(+)] to synthesize sn-glycerol 3-phosphate. Second, the mitochondrial outer membrane enzyme glycerol-3-phosphate acyltransferase esterifies an acyl-group to the sn-1 position of sn-glycerol 3-phosphate to form 1-acyl-sn-glycerol 3-phosphate (lysophosphatidic acid or LPA). Third, the enzyme 1-acyl-sn-glycerol-3-phosphate acyltransferase converts LPA into phosphatidic acid (PA or 1,2-diacyl-sn-glycerol 3-phosphate) by esterifying an acyl-group to the sn-2 position of the glycerol backbone. PA is then transferred to the inner mitochondrial membrane to continue cardiolipin synthesis. Fourth, magnesium-dependent phosphatidate cytidylyltransferase catalyzes the conversion of PA into CDP-diacylglycerol. Fifth, CDP-diacylglycerol--glycerol-3-phosphate 3-phosphatidyltransferase synthesizes phosphatidylglycerophosphate (PGP). Sixth, phosphatidylglycerophosphatase and protein-tyrosine phosphatase dephosphorylates PGP to form phosphatidylglycerol (PG). Last, cardiolipin synthase catalyzes the synthesis of cardiolipin by transferring a phosphatidyl group from a second CDP-diacylglycerol to PG. It requires a divalent metal cation cofactor.

Reactions among these elements:
1. Dihydroxyacetone phosphate + NADH => Glycerol 3-phosphate + NAD; catalysed by Glycerol-3-phosphate dehydrogenase [NAD(+)], cytoplasmic (Gpd1)
2. Isododecanoyl-CoA + Glycerol 3-phosphate => Coenzyme A + LysoPA(i-12:0/0:0); catalysed by Glycerol-3-phosphate acyltransferase

Proteins:
Glycerol-3-phosphate dehydrogenase [NAD(+)], cytoplasmic (Gpd1, P13707); Glycerol-3-phosphate dehydrogenase [NAD(+)], cytoplasmic (Gpd1, Q5DTS5); 1-Acyl-sn-glycerol-3-phosphate acyltransferase epsilon (Agpat5, Q9D1E8); 1-acyl-sn-glycerol-3-phosphate acyltransferase epsilon (Agpat5, Q8CGN6); Phosphatidate cytidylyltransferase 2 (Cds2, Q99L43); Phosphatidate cytidylyltransferase 2 (Cds2, Q6NSU1); CDP-diacylglycerol--glycerol-3-phosphate 3-phosphatidyltransferase, mitochondrial (Pgs1, Q8BHF7); CDP-diacylglycerol--glycerol-3-phosphate 3-phosphatidyltransferase, mitochondrial (Pgs1, Q8R4R7); Phosphatidylglycerophosphatase and protein-tyrosine phosphatase 1 (Ptpmt1, Q66GT5); Phosphatidylglycerophosphatase and protein-tyrosine phosphatase 1 (Ptpmt1, Q9D622); Glycerol-3-phosphate acyltransferase; Cardiolipin synthase

Genes in the diagram:
Gpam, Crls1

Metabolites:
CDP-DG(16:0/22:0); Coenzyme A; Cytidine monophosphate; Cytidine triphosphate; Dihydroxyacetone phosphate; Glycerol 3-phosphate; Hydrogen Ion; Isododecanoyl-CoA; LysoPA(i-12:0/0:0); NAD; NADH; PG(16:0/16:0); Phosphate; Pyrophosphate; Tetradecanoyl-CoA ; Water

References:
PMID 3027100, PMID 3755721, PMID 3015943, PMID 1721057, PMID 16682971, PMID 16141072